Organism: Homo sapiens
Type: enzyme
EC: 4.1.1.65
Location: Mitochondrion
General function: Involved in phosphatidylserine decarboxylase activity
Domains: PS_Dcarbxylase (PF02666)

Reactions
Phosphatidyl-L-serine = Phosphatidylethanolamine + CO(2) (experimental data)
Phosphatidylserine = Phosphatidylethanolamine + Carbon dioxide (experimental data; R02055)

Associated metabolites
Phosphatidylinositol-3,4,5-trisphosphate; PI(16:0/16:0); PI(16:0/16:1(9Z)); PI(16:0/16:2(9Z,12Z)); PI(16:0/18:0); PI(16:0/18:1(11Z)); PI(16:0/18:1(9Z)); PI(16:0/18:2(9Z,12Z)); PI(16:0/20:0); PI(16:0/20:2(11Z,14Z)); PI(16:0/20:3(5Z,8Z,11Z)); PI(16:0/20:3(8Z,11Z,14Z)); PI(16:0/20:4(5Z,8Z,11Z,14Z)); PI(16:0/20:4(8Z,11Z,14Z,17Z)); PI(16:0/22:2(13Z,16Z)); PI(16:0/22:3(10Z,13Z,16Z)); PI(16:0/22:4(10Z,13Z,16Z,19Z)); PI(16:0/22:4(7Z,10Z,13Z,16Z)); PI(16:0/22:5(4Z,7Z,10Z,13Z,16Z)); PI(16:0/22:5(7Z,10Z,13Z,16Z,19Z)); PI(16:1(9Z)/16:0); PI(16:1(9Z)/16:1(9Z)); PI(16:1(9Z)/18:0); PI(16:1(9Z)/18:1(11Z)); PI(16:1(9Z)/18:1(9Z)); PI(16:2(9Z,12Z)/16:0); PI(16:2(9Z,12Z)/18:0); PI(16:2(9Z,12Z)/22:3(10Z,13Z,16Z)); PI(18:0/16:0); PI(18:0/16:1(9Z)); PI(18:0/16:2(9Z,12Z)); PI(18:0/18:0); PI(18:0/18:2(9Z,12Z)); PI(18:0/18:3(6Z,9Z,12Z)); PI(18:0/18:3(9Z,12Z,15Z)); PI(18:0/20:2(11Z,14Z)); PI(18:0/20:3(5Z,8Z,11Z)); PI(18:0/20:3(8Z,11Z,14Z)); PI(18:0/20:4(5Z,8Z,11Z,14Z)); PI(18:0/20:4(8Z,11Z,14Z,17Z)); PI(18:0/22:4(10Z,13Z,16Z,19Z)); PI(18:0/22:4(7Z,10Z,13Z,16Z)); PI(18:0/22:5(4Z,7Z,10Z,13Z,16Z)); PI(18:0/22:5(7Z,10Z,13Z,16Z,19Z)); PI(18:0/22:6(4Z,7Z,10Z,13Z,16Z,19Z)); PI(18:1(11Z)/16:0); PI(18:1(11Z)/16:1(9Z)); PI(18:1(11Z)/18:1(11Z)); PI(18:1(11Z)/18:1(9Z)); PI(18:1(11Z)/18:2(9Z,12Z)); PI(18:1(11Z)/18:3(6Z,9Z,12Z)); PI(18:1(11Z)/18:3(9Z,12Z,15Z)); PI(18:1(11Z)/20:1(11Z)); PI(18:1(11Z)/20:3(5Z,8Z,11Z)); PI(18:1(11Z)/20:3(8Z,11Z,14Z)); PI(18:1(11Z)/20:4(5Z,8Z,11Z,14Z)); PI(18:1(11Z)/20:4(8Z,11Z,14Z,17Z)); PI(18:1(9Z)/16:0); PI(18:1(9Z)/16:1(9Z)); PI(18:1(9Z)/18:1(11Z)); PI(18:1(9Z)/18:1(9Z)); PI(18:1(9Z)/18:2(9Z,12Z)); PI(18:1(9Z)/18:3(6Z,9Z,12Z)); PI(18:1(9Z)/18:3(9Z,12Z,15Z)); PI(18:1(9Z)/20:1(11Z)); PI(18:1(9Z)/20:3(5Z,8Z,11Z)); PI(18:1(9Z)/20:3(8Z,11Z,14Z)); PI(18:1(9Z)/20:4(5Z,8Z,11Z,14Z)); PI(18:1(9Z)/20:4(8Z,11Z,14Z,17Z)); PI(18:2(9Z,12Z)/16:0); PI(18:2(9Z,12Z)/18:0); PI(18:2(9Z,12Z)/18:1(11Z)); PI(18:2(9Z,12Z)/18:1(9Z)); PI(18:2(9Z,12Z)/18:2(9Z,12Z)); PI(18:2(9Z,12Z)/20:0); PI(18:2(9Z,12Z)/20:1(11Z)); PI(18:2(9Z,12Z)/20:2(11Z,14Z)); PI(18:2(9Z,12Z)/20:3(5Z,8Z,11Z)); PI(18:2(9Z,12Z)/20:3(8Z,11Z,14Z)); PI(18:2(9Z,12Z)/22:2(13Z,16Z)); PI(18:2(9Z,12Z)/22:3(10Z,13Z,16Z)); PI(18:3(6Z,9Z,12Z)/18:0); PI(18:3(6Z,9Z,12Z)/18:1(11Z)); PI(18:3(6Z,9Z,12Z)/18:1(9Z)); PI(18:3(6Z,9Z,12Z)/22:3(10Z,13Z,16Z)); PI(18:3(9Z,12Z,15Z)/18:0); PI(18:3(9Z,12Z,15Z)/18:1(11Z)); PI(18:3(9Z,12Z,15Z)/18:1(9Z)); PI(18:3(9Z,12Z,15Z)/22:3(10Z,13Z,16Z)); PI(20:0/16:0); PI(20:0/18:2(9Z,12Z)); PI(20:0/20:3(8Z,11Z,14Z)); PI(20:0/20:4(5Z,8Z,11Z,14Z)); PI(20:1(11Z)/18:1(11Z)); PI(20:1(11Z)/18:1(9Z)); PI(20:1(11Z)/18:2(9Z,12Z)); PI(20:1(11Z)/20:4(5Z,8Z,11Z,14Z)); PI(20:1(11Z)/20:4(8Z,11Z,14Z,17Z)); PI(20:2(11Z,14Z)/16:0); PI(20:2(11Z,14Z)/18:0); PI(20:2(11Z,14Z)/18:2(9Z,12Z)); PI(20:2(11Z,14Z)/20:2(11Z,14Z)); PI(20:3(5Z,8Z,11Z)/16:0); PI(20:3(5Z,8Z,11Z)/18:0); PI(20:3(5Z,8Z,11Z)/18:1(11Z)); PI(20:3(5Z,8Z,11Z)/18:1(9Z)); PI(20:3(5Z,8Z,11Z)/18:2(9Z,12Z)); PI(20:3(5Z,8Z,11Z)/20:3(5Z,8Z,11Z)); PI(20:3(5Z,8Z,11Z)/20:3(8Z,11Z,14Z)); PI(20:3(8Z,11Z,14Z)/16:0); PI(20:3(8Z,11Z,14Z)/18:0); PI(20:3(8Z,11Z,14Z)/18:1(11Z)); PI(20:3(8Z,11Z,14Z)/18:1(9Z)); PI(20:3(8Z,11Z,14Z)/18:2(9Z,12Z)); PI(20:3(8Z,11Z,14Z)/20:3(5Z,8Z,11Z)); PI(20:3(8Z,11Z,14Z)/20:3(8Z,11Z,14Z)); PI(20:4(5Z,8Z,11Z,14Z)/16:0); PI(20:4(5Z,8Z,11Z,14Z)/18:0); PI(20:4(5Z,8Z,11Z,14Z)/18:1(11Z)); PI(20:4(5Z,8Z,11Z,14Z)/18:1(9Z)); PI(20:4(5Z,8Z,11Z,14Z)/20:0); PI(20:4(5Z,8Z,11Z,14Z)/20:1(11Z)); PI(20:4(8Z,11Z,14Z,17Z)/16:0); PI(20:4(8Z,11Z,14Z,17Z)/18:0); PI(20:4(8Z,11Z,14Z,17Z)/18:1(11Z)); PI(20:4(8Z,11Z,14Z,17Z)/18:1(9Z)); PI(20:4(8Z,11Z,14Z,17Z)/20:0); PI(20:4(8Z,11Z,14Z,17Z)/20:1(11Z)); PI(22:2(13Z,16Z)/16:0); PI(22:2(13Z,16Z)/18:2(9Z,12Z)); PI(22:3(10Z,13Z,16Z)/16:0); PI(22:3(10Z,13Z,16Z)/16:2(9Z,12Z)); PI(22:3(10Z,13Z,16Z)/18:2(9Z,12Z)); PI(22:3(10Z,13Z,16Z)/18:3(6Z,9Z,12Z)); PI(22:3(10Z,13Z,16Z)/18:3(9Z,12Z,15Z)); PI(22:4(10Z,13Z,16Z,19Z)/16:0); PI(22:4(10Z,13Z,16Z,19Z)/18:0); PI(22:4(7Z,10Z,13Z,16Z)/16:0); PI(22:4(7Z,10Z,13Z,16Z)/18:0); PI(22:5(4Z,7Z,10Z,13Z,16Z)/16:0); PI(22:5(4Z,7Z,10Z,13Z,16Z)/18:0); PI(22:5(7Z,10Z,13Z,16Z,19Z)/16:0); PI(22:5(7Z,10Z,13Z,16Z,19Z)/18:0); PI(22:6(4Z,7Z,10Z,13Z,16Z,19Z)/18:0); PIP(16:0/22:4(10Z,13Z,16Z,19Z)); PIP(16:0/18:0); PIP(16:0/18:1(11Z)); PIP[3'](16:0/18:1(9Z)); PIP(16:0/18:2(9Z,12Z)); PIP(16:0/20:1(11Z)); PIP(16:0/20:2(11Z,14Z)); PIP(16:0/20:3(5Z,8Z,11Z)); PIP(16:0/20:3(8Z,11Z,14Z)); PIP(16:0/20:4(5Z,8Z,11Z,14Z)); PIP(16:0/20:4(8Z,11Z,14Z,17Z)); PIP(16:0/22:2(13Z,16Z)); PIP(16:0/22:4(7Z,10Z,13Z,16Z)); PIP(16:0/22:5(4Z,7Z,10Z,13Z,16Z)); PIP(16:0/22:5(7Z,10Z,13Z,16Z,19Z)); PIP(16:1(9Z)/16:1(9Z)); PIP(16:1(9Z)/18:0); PIP(16:1(9Z)/18:1(11Z)); PIP(16:1(9Z)/18:1(9Z)); PIP(16:2(9Z,12Z)/16:0); PIP(16:2(9Z,12Z)/18:0); PIP(16:2(9Z,12Z)/22:3(10Z,13Z,16Z)); PIP(18:0/16:0); PIP(18:0/16:1(9Z)); PIP(18:0/16:2(9Z,12Z)); PIP(18:0/18:1(11Z)); PIP(18:0/18:1(9Z)); PIP(18:0/18:2(9Z,12Z)); PIP(18:0/18:3(6Z,9Z,12Z)); PIP(18:0/18:3(9Z,12Z,15Z)); PIP(18:0/20:3(5Z,8Z,11Z)); PIP(18:0/20:3(8Z,11Z,14Z)); PIP(18:0/20:4(5Z,8Z,11Z,14Z)); PIP(18:0/20:4(8Z,11Z,14Z,17Z)); PIP(18:1(11Z)/16:0); PIP(18:1(11Z)/16:1(9Z)); PIP(18:1(11Z)/18:0); PIP(18:1(11Z)/18:1(11Z)); PIP(18:1(11Z)/18:1(9Z)); PIP(18:1(11Z)/18:2(9Z,12Z)); PIP(18:1(11Z)/18:3(6Z,9Z,12Z)); PIP(18:1(11Z)/20:3(5Z,8Z,11Z)); PIP(18:1(11Z)/20:3(8Z,11Z,14Z)); PIP(18:1(11Z)/20:4(5Z,8Z,11Z,14Z)); PIP(18:1(11Z)/20:4(8Z,11Z,14Z,17Z)); PIP(18:1(15Z)/20:1(11Z)); PIP(18:1(9Z)/16:0); PIP(18:1(9Z)/16:1(9Z)); PIP(18:1(9Z)/18:0); PIP(18:1(9Z)/18:1(11Z)); PIP(18:1(9Z)/18:1(9Z)); PIP(18:1(9Z)/18:2(9Z,12Z)); PIP(18:1(9Z)/20:1(11Z)); PIP(18:1(9Z)/20:3(5Z,8Z,11Z)); PIP(18:1(9Z)/20:3(8Z,11Z,14Z)); PIP(18:1(9Z)/20:4(5Z,8Z,11Z,14Z)); PIP(18:1(9Z)/20:4(8Z,11Z,14Z,17Z)); PIP(18:1(9Z)/18:3(6Z,9Z,12Z)); PIP(18:2(9Z,12Z)/16:0); PIP(18:2(9Z,12Z)/18:0); PIP(18:2(9Z,12Z)/18:1(11Z)); PIP(18:2(9Z,12Z)/18:1(9Z)); PIP(18:2(9Z,12Z)/18:2(9Z,12Z)); PIP(18:2(9Z,12Z)/20:0); PIP(18:2(9Z,12Z)/20:1(11Z)); PIP(18:2(9Z,12Z)/20:2(11Z,14Z)); PIP(18:2(9Z,12Z)/20:3(5Z,8Z,11Z)); PIP(18:2(9Z,12Z)/20:3(8Z,11Z,14Z)); PIP(18:3(6Z,9Z,12Z)/18:0); PIP(18:3(6Z,9Z,12Z)/18:1(11Z)); PIP(18:3(6Z,9Z,12Z)/18:1(9Z)); PIP(18:3(9Z,12Z,15Z)/18:0); PIP(20:0/18:2(9Z,12Z)); PIP(20:1(11Z)/16:0); PIP(20:1(11Z)/18:1(11Z)); PIP(20:1(11Z)/18:1(9Z)); PIP(20:1(11Z)/18:2(9Z,12Z)); PIP(20:2(11Z,14Z)/18:0); PIP(20:2(11Z,14Z)/16:0); PIP(20:2(11Z,14Z)/18:2(9Z,12Z)); PIP(20:3(5Z,8Z,11Z)/16:0); PIP(20:3(5Z,8Z,11Z)/18:0); PIP(20:3(5Z,8Z,11Z)/18:1(11Z)); PIP(20:3(5Z,8Z,11Z)/18:1(9Z)); PIP(20:3(5Z,8Z,11Z)/18:2(9Z,12Z)); PIP(20:3(8Z,11Z,14Z)/16:0); PIP(20:3(8Z,11Z,14Z)/18:0); PIP(20:3(8Z,11Z,14Z)/18:1(11Z)); PIP(20:3(8Z,11Z,14Z)/18:1(9Z)); PIP(20:3(8Z,11Z,14Z)/18:2(9Z,12Z)); PIP(20:4(5Z,8Z,11Z,14Z)/16:0); PIP(20:4(5Z,8Z,11Z,14Z)/18:0); PIP(20:4(5Z,8Z,11Z,14Z)/18:1(11Z)); PIP(20:4(5Z,8Z,11Z,14Z)/18:1(9Z)); PIP(20:4(8Z,11Z,14Z,17Z)/16:0); PIP(20:4(8Z,11Z,14Z,17Z)/18:0); PIP(20:4(8Z,11Z,14Z,17Z)/18:1(11Z)); PIP(20:4(8Z,11Z,14Z,17Z)/18:1(9Z)); PIP(22:2(13Z,16Z)/16:0); PIP(22:3(10Z,13Z,16Z)/16:2(9Z,12Z)); PIP(22:4(10Z,13Z,16Z,19Z)/16:0); PIP(22:4(7Z,10Z,13Z,16Z)/16:0); PIP(22:5(4Z,7Z,10Z,13Z,16Z)/16:0); PIP(22:5(7Z,10Z,13Z,16Z,19Z)/16:0); PIP2(16:0/16:0); PIP2(16:0/16:1(9Z)); PIP2(16:0/16:2(9Z,12Z)); PIP2(16:0/18:0); PIP2(16:0/18:1(11Z)); PIP2(16:0/18:1(9Z)); PIP2(16:0/18:2(9Z,12Z)); PIP2(16:0/20:1(11Z)); PIP2(16:0/20:2(11Z,14Z)); PIP2(16:0/20:3(5Z,8Z,11Z)); PIP2(16:0/20:3(8Z,11Z,14Z)); PIP2(16:0/20:4(5Z,8Z,11Z,14Z)); PIP2(16:0/20:4(8Z,11Z,14Z,17Z)); PIP2(16:0/22:2(13Z,16Z)); PIP2(16:0/22:3(10Z,13Z,16Z)); PIP2(16:0/22:4(10Z,13Z,16Z,19Z)); PIP2(16:0/22:4(7Z,10Z,13Z,16Z)); PIP2(16:0/22:5(4Z,7Z,10Z,13Z,16Z)); PIP2(16:0/22:5(7Z,10Z,13Z,16Z,19Z)); PIP2(16:1(9Z)/16:0); PIP2(16:1(9Z)/16:1(9Z)); PIP2(16:1(9Z)/18:0); PIP2(16:1(9Z)/18:1(11Z)); PIP2(16:1(9Z)/18:1(9Z)); PIP2(16:2(9Z,12Z)/16:0); PIP2(16:2(9Z,12Z)/18:0); PIP2(16:2(9Z,12Z)/22:3(10Z,13Z,16Z)); PIP2(18:0/16:0); PIP2(18:0/16:1(9Z)); PIP2(18:0/16:2(9Z,12Z)); PIP2(18:0/18:1(11Z)); PIP2(18:0/18:1(9Z)); PIP2(18:0/18:2(9Z,12Z)); PIP2(18:0/18:3(6Z,9Z,12Z)); PIP2(18:0/18:3(9Z,12Z,15Z)); PIP2(18:0/20:2(11Z,14Z)); PIP2(18:0/20:3(5Z,8Z,11Z)); PIP2(18:0/20:3(8Z,11Z,14Z)); PIP2(18:0/20:4(5Z,8Z,11Z,14Z)); PIP2(18:0/20:4(8Z,11Z,14Z,17Z)); PIP2(18:1(11Z)/16:0); PIP2(18:1(11Z)/16:1(9Z)); PIP2(18:1(11Z)/18:0); PIP2(18:1(11Z)/18:1(11Z)); PIP2(18:1(11Z)/18:1(9Z)); PIP2(18:1(11Z)/18:2(9Z,12Z)); PIP2(18:1(11Z)/18:3(6Z,9Z,12Z)); PIP2(18:1(11Z)/18:3(9Z,12Z,15Z)); PIP2(18:1(11Z)/20:1(11Z)); PIP2(18:1(11Z)/20:3(5Z,8Z,11Z)); PIP2(18:1(11Z)/20:3(8Z,11Z,14Z)); PIP2(18:1(11Z)/20:4(5Z,8Z,11Z,14Z)); PIP2(18:1(11Z)/20:4(8Z,11Z,14Z,17Z)); PIP2(18:1(9Z)/16:0); PIP2(18:1(9Z)/16:1(9Z)); PIP2(18:1(9Z)/18:0); PIP2(18:1(9Z)/18:1(11Z)); PIP2(18:1(9Z)/18:1(9Z)); PIP2(18:1(9Z)/18:2(9Z,12Z)); PIP2(18:1(9Z)/18:3(6Z,9Z,12Z)); PIP2(18:1(9Z)/18:3(9Z,12Z,15Z)); PIP2(18:1(9Z)/20:1(11Z)); PIP2(18:1(9Z)/20:3(5Z,8Z,11Z)); PIP2(18:1(9Z)/20:3(8Z,11Z,14Z)); PIP2(18:1(9Z)/20:4(5Z,8Z,11Z,14Z)); PIP2(18:1(9Z)/20:4(8Z,11Z,14Z,17Z)); PIP2(18:2(9Z,12Z)/16:0); PIP2(18:2(9Z,12Z)/18:0); PIP2(18:2(9Z,12Z)/18:1(11Z)); PIP2(18:2(9Z,12Z)/18:1(9Z)); PIP2(18:2(9Z,12Z)/18:2(9Z,12Z)); PIP2(18:2(9Z,12Z)/20:0); PIP2(18:2(9Z,12Z)/20:1(11Z)); PIP2(18:2(9Z,12Z)/20:2(11Z,14Z)); PIP2(18:2(9Z,12Z)/20:3(5Z,8Z,11Z)); PIP2(18:2(9Z,12Z)/20:3(8Z,11Z,14Z)); PIP2(18:3(6Z,9Z,12Z)/18:0); PIP2(18:3(6Z,9Z,12Z)/18:1(11Z)); PIP2(18:3(6Z,9Z,12Z)/18:1(9Z)); PIP2(18:3(9Z,12Z,15Z)/18:0); PIP2(18:3(9Z,12Z,15Z)/18:1(11Z)); PIP2(18:3(9Z,12Z,15Z)/18:1(9Z)); PIP2(20:0/18:2(9Z,12Z)); PIP2(20:1(11Z)/16:0); PIP2(20:1(11Z)/18:1(11Z)); PIP2(20:1(11Z)/18:1(9Z)); PIP2(20:1(11Z)/18:2(9Z,12Z)); PIP2(20:2(11Z,14Z)/16:0); PIP2(20:2(11Z,14Z)/18:0); PIP2(20:2(11Z,14Z)/18:2(9Z,12Z)); PIP2(20:3(5Z,8Z,11Z)/16:0); PIP2(20:3(5Z,8Z,11Z)/18:0); PIP2(20:3(5Z,8Z,11Z)/18:1(11Z)); PIP2(20:3(5Z,8Z,11Z)/18:1(9Z)); PIP2(20:3(5Z,8Z,11Z)/18:2(9Z,12Z)); PIP2(20:3(8Z,11Z,14Z)/16:0); PIP2(20:3(8Z,11Z,14Z)/18:0); PIP2(20:3(8Z,11Z,14Z)/18:1(11Z)); PIP2(20:3(8Z,11Z,14Z)/18:1(9Z)); PIP2(20:3(8Z,11Z,14Z)/18:2(9Z,12Z)); PIP2(20:4(5Z,8Z,11Z,14Z)/16:0); PIP2(20:4(5Z,8Z,11Z,14Z)/18:0); PIP2(20:4(5Z,8Z,11Z,14Z)/18:1(11Z)); PIP2(20:4(5Z,8Z,11Z,14Z)/18:1(9Z)); PIP2(20:4(8Z,11Z,14Z,17Z)/16:0); PIP2(20:4(8Z,11Z,14Z,17Z)/18:0); PIP2(20:4(8Z,11Z,14Z,17Z)/18:1(11Z)); PIP2(20:4(8Z,11Z,14Z,17Z)/18:1(9Z)); PIP2(22:2(13Z,16Z)/16:0); PIP2(22:3(10Z,13Z,16Z)/16:0); PIP2(22:3(10Z,13Z,16Z)/16:2(9Z,12Z)); PIP2(22:4(10Z,13Z,16Z,19Z)/16:0); PIP2(22:4(7Z,10Z,13Z,16Z)/16:0); PIP2(22:5(4Z,7Z,10Z,13Z,16Z)/16:0); PIP2(22:5(7Z,10Z,13Z,16Z,19Z)/16:0); PIP3(16:0/16:0); PIP3(16:0/16:1(9Z)); PIP3(16:0/18:1(11Z)); PIP3(16:0/18:1(9Z)); PIP3(18:0/16:1(9Z)); PIP3(18:0/18:1(11Z)); PIP3(18:0/18:1(9Z)); PIP3(18:1(11Z)/18:1(11Z)); PIP3(18:1(11Z)/18:1(9Z)); PIP3(18:1(11Z)/20:3(5Z,8Z,11Z)); PIP3(18:1(11Z)/20:3(8Z,11Z,14Z)); PIP3(18:1(9Z)/18:1(11Z)); PIP3(18:1(9Z)/18:1(9Z)); PIP3(18:1(9Z)/20:3(5Z,8Z,11Z)); PIP3(18:1(9Z)/20:3(8Z,11Z,14Z)); PIP3(18:2(9Z,12Z)/20:1(11Z)); PE(14:0/14:0); PE(14:0/14:1(9Z)); PE(14:0/15:0); PE(14:0/16:0); PE(14:0/16:1(9Z)); PE(14:0/18:0); PE(14:0/18:1(11Z)); PE(14:0/18:1(9Z)); PE(14:0/18:2(9Z,12Z)); PE(14:0/18:3(6Z,9Z,12Z)); PE(14:0/18:3(9Z,12Z,15Z)); PE(14:0/18:4(6Z,9Z,12Z,15Z)); PE(14:0/20:0); PE(14:0/20:1(11Z)); PE(14:0/20:2(11Z,14Z)); PE(14:0/20:3(5Z,8Z,11Z)); PE(14:0/20:3(8Z,11Z,14Z)); PE(14:0/20:4(5Z,8Z,11Z,14Z)); PE(14:0/20:4(8Z,11Z,14Z,17Z)); PE(14:0/20:5(5Z,8Z,11Z,14Z,17Z)); PE(14:0/22:0); PE(14:0/22:1(13Z)); PE(14:0/22:2(13Z,16Z)); PE(14:0/22:4(7Z,10Z,13Z,16Z)); PE(14:0/22:5(4Z,7Z,10Z,13Z,16Z)); PE(14:0/22:5(7Z,10Z,13Z,16Z,19Z)); PE(14:0/22:6(4Z,7Z,10Z,13Z,16Z,19Z)); PE(14:0/24:0); PE(14:0/24:1(15Z)); PE(14:0/P-16:0); PE(14:0/P-18:0); PE(14:0/P-18:1(11Z)); PE(14:0/P-18:1(9Z)); PE(14:1(9Z)/14:0); PE(14:1(9Z)/14:1(9Z)); PE(14:1(9Z)/15:0); PE(14:1(9Z)/16:0); PE(14:1(9Z)/16:1(9Z)); PE(14:1(9Z)/18:0); PE(14:1(9Z)/18:1(11Z)); PE(14:1(9Z)/18:1(9Z)); PE(14:1(9Z)/18:2(9Z,12Z)); PE(14:1(9Z)/18:3(6Z,9Z,12Z)); PE(14:1(9Z)/18:3(9Z,12Z,15Z)); PE(14:1(9Z)/18:4(6Z,9Z,12Z,15Z)); PE(14:1(9Z)/20:0); PE(14:1(9Z)/20:1(11Z)); PE(14:1(9Z)/20:2(11Z,14Z)); PE(14:1(9Z)/20:3(5Z,8Z,11Z)); PE(14:1(9Z)/20:3(8Z,11Z,14Z)); PE(14:1(9Z)/20:4(5Z,8Z,11Z,14Z)); PE(14:1(9Z)/20:4(8Z,11Z,14Z,17Z)); PE(14:1(9Z)/20:5(5Z,8Z,11Z,14Z,17Z)); PE(14:1(9Z)/22:0); PE(14:1(9Z)/22:1(13Z)); PE(14:1(9Z)/22:2(13Z,16Z)); PE(14:1(9Z)/22:4(7Z,10Z,13Z,16Z)); PE(14:1(9Z)/22:5(4Z,7Z,10Z,13Z,16Z)); PE(14:1(9Z)/22:5(7Z,10Z,13Z,16Z,19Z)); PE(14:1(9Z)/22:6(4Z,7Z,10Z,13Z,16Z,19Z)); PE(14:1(9Z)/24:0); PE(14:1(9Z)/24:1(15Z)); PE(14:1(9Z)/P-16:0); PE(14:1(9Z)/P-18:0); PE(14:1(9Z)/P-18:1(11Z)); PE(14:1(9Z)/P-18:1(9Z)); PE(15:0/14:0); PE(15:0/14:1(9Z)); PE(15:0/15:0); PE(15:0/16:0); PE(15:0/16:1(9Z)); PE(15:0/18:0); PE(15:0/18:1(11Z)); PE(15:0/18:1(9Z)); PE(15:0/18:2(9Z,12Z)); PE(15:0/18:3(6Z,9Z,12Z)); PE(15:0/18:3(9Z,12Z,15Z)); PE(15:0/18:4(6Z,9Z,12Z,15Z)); PE(15:0/20:0); PE(15:0/20:1(11Z)); PE(15:0/20:2(11Z,14Z)); PE(15:0/20:3(5Z,8Z,11Z)); PE(15:0/20:3(8Z,11Z,14Z)); PE(15:0/20:4(5Z,8Z,11Z,14Z)); PE(15:0/20:4(8Z,11Z,14Z,17Z)); PE(15:0/20:5(5Z,8Z,11Z,14Z,17Z)); PE(15:0/22:0); PE(15:0/22:1(13Z)); PE(15:0/22:2(13Z,16Z)); PE(15:0/22:4(7Z,10Z,13Z,16Z)); PE(15:0/22:5(4Z,7Z,10Z,13Z,16Z)); PE(15:0/22:5(7Z,10Z,13Z,16Z,19Z)); PE(15:0/22:6(4Z,7Z,10Z,13Z,16Z,19Z)); PE(15:0/24:0); PE(15:0/24:1(15Z)); PE(15:0/P-16:0); PE(15:0/P-18:0); PE(15:0/P-18:1(11Z)); PE(15:0/P-18:1(9Z)); PE(16:0/14:0); PE(16:0/14:1(9Z)); PE(16:0/15:0); PE(16:0/16:0); PE(16:0/16:1(9Z)); PE(16:0/18:0); PE(16:0/18:1(11Z)); PE(16:0/18:1(9Z)); PE(16:0/18:2(9Z,12Z)); PE(16:0/18:3(6Z,9Z,12Z)); PE(16:0/18:3(9Z,12Z,15Z)); PE(16:0/18:4(6Z,9Z,12Z,15Z)); PE(16:0/20:0); PE(16:0/20:1(11Z)); PE(16:0/20:2(11Z,14Z)); PE(16:0/20:3(5Z,8Z,11Z)); PE(16:0/20:3(8Z,11Z,14Z)); PE(16:0/20:4(5Z,8Z,11Z,14Z)); PE(16:0/20:4(8Z,11Z,14Z,17Z)); PE(16:0/20:5(5Z,8Z,11Z,14Z,17Z)); PE(16:0/22:0); PE(16:0/22:1(13Z)); PE(16:0/22:2(13Z,16Z)); PE(16:0/22:4(7Z,10Z,13Z,16Z)); PE(16:0/22:5(4Z,7Z,10Z,13Z,16Z)); PE(16:0/22:5(7Z,10Z,13Z,16Z,19Z)); PE(16:0/22:6(4Z,7Z,10Z,13Z,16Z,19Z)); PE(16:0/24:0); PE(16:0/24:1(15Z)); PE(16:0/P-16:0); PE(16:0/P-18:0); PE(16:0/P-18:1(11Z)); PE(16:0/P-18:1(9Z)); PE(16:1(9Z)/14:0); PE(16:1(9Z)/14:1(9Z)); PE(16:1(9Z)/15:0); PE(16:1(9Z)/16:0); PE(16:1(9Z)/16:1(9Z)); PE(16:1(9Z)/18:0); PE(16:1(9Z)/18:1(11Z)); PE(16:1(9Z)/18:1(9Z)); PE(16:1(9Z)/18:2(9Z,12Z)); PE(16:1(9Z)/18:3(6Z,9Z,12Z)); PE(16:1(9Z)/18:3(9Z,12Z,15Z)); PE(16:1(9Z)/18:4(6Z,9Z,12Z,15Z)); PE(16:1(9Z)/20:0); PE(16:1(9Z)/20:1(11Z)); PE(16:1(9Z)/20:2(11Z,14Z)); PE(16:1(9Z)/20:3(5Z,8Z,11Z)); PE(16:1(9Z)/20:3(8Z,11Z,14Z)); PE(16:1(9Z)/20:4(5Z,8Z,11Z,14Z)); PE(16:1(9Z)/20:4(8Z,11Z,14Z,17Z)); PE(16:1(9Z)/20:5(5Z,8Z,11Z,14Z,17Z)); PE(16:1(9Z)/22:0); PE(16:1(9Z)/22:1(13Z)); PE(16:1(9Z)/22:2(13Z,16Z)); PE(16:1(9Z)/22:4(7Z,10Z,13Z,16Z)); PE(16:1(9Z)/22:5(4Z,7Z,10Z,13Z,16Z)); PE(16:1(9Z)/22:5(7Z,10Z,13Z,16Z,19Z)); PE(16:1(9Z)/22:6(4Z,7Z,10Z,13Z,16Z,19Z)); PE(16:1(9Z)/24:0); PE(16:1(9Z)/24:1(15Z)); PE(16:1(9Z)/P-16:0); PE(16:1(9Z)/P-18:0); PE(16:1(9Z)/P-18:1(11Z)); PE(16:1(9Z)/P-18:1(9Z)); PE(18:0/14:0); PE(18:0/14:1(9Z)); PE(18:0/15:0); PE(18:0/16:0); PE(18:0/16:1(9Z)); PE(18:0/18:0); PE(18:0/18:1(11Z)); PE(18:0/18:1(9Z)); PE(18:0/18:2(9Z,12Z)); PE(18:0/18:3(6Z,9Z,12Z)); PE(18:0/18:3(9Z,12Z,15Z)); PE(18:0/18:4(6Z,9Z,12Z,15Z)); PE(18:0/20:0); PE(18:0/20:1(11Z)); PE(18:0/20:2(11Z,14Z)); PE(18:0/20:3(5Z,8Z,11Z)); PE(18:0/20:3(8Z,11Z,14Z)); PE(18:0/20:4(5Z,8Z,11Z,14Z)); PE(18:0/20:4(8Z,11Z,14Z,17Z)); PE(18:0/20:5(5Z,8Z,11Z,14Z,17Z)); PE(18:0/22:0); PE(18:0/22:1(13Z)); PE(18:0/22:2(13Z,16Z)); PE(18:0/22:4(7Z,10Z,13Z,16Z)); PE(18:0/22:5(4Z,7Z,10Z,13Z,16Z)); PE(18:0/22:5(7Z,10Z,13Z,16Z,19Z)); PE(18:0/22:6(4Z,7Z,10Z,13Z,16Z,19Z)); PE(18:0/24:0); PE(18:0/24:1(15Z)); PE(18:0/P-16:0); PE(18:0/P-18:0); PE(18:0/P-18:1(11Z)); PE(18:0/P-18:1(9Z)); PE(18:1(11Z)/14:0); PE(18:1(11Z)/14:1(9Z)); PE(18:1(11Z)/15:0); PE(18:1(11Z)/16:0); PE(18:1(11Z)/16:1(9Z)); PE(18:1(11Z)/18:0); PE(18:1(11Z)/18:1(11Z)); PE(18:1(11Z)/18:1(9Z)); PE(18:1(11Z)/18:2(9Z,12Z)); PE(18:1(11Z)/18:3(6Z,9Z,12Z)); PE(18:1(11Z)/18:3(9Z,12Z,15Z)); PE(18:1(11Z)/18:4(6Z,9Z,12Z,15Z)); PE(18:1(11Z)/20:0); PE(18:1(11Z)/20:1(11Z)); PE(18:1(11Z)/20:2(11Z,14Z)); PE(18:1(11Z)/20:3(5Z,8Z,11Z)); PE(18:1(11Z)/20:3(8Z,11Z,14Z)); PE(18:1(11Z)/20:4(5Z,8Z,11Z,14Z)); PE(18:1(11Z)/20:4(8Z,11Z,14Z,17Z)); PE(18:1(11Z)/20:5(5Z,8Z,11Z,14Z,17Z)); PE(18:1(11Z)/22:0); PE(18:1(11Z)/22:1(13Z)); PE(18:1(11Z)/22:2(13Z,16Z)); PE(18:1(11Z)/22:4(7Z,10Z,13Z,16Z)); PE(18:1(11Z)/22:5(4Z,7Z,10Z,13Z,16Z)); PE(18:1(11Z)/22:5(7Z,10Z,13Z,16Z,19Z)); PE(18:1(11Z)/22:6(4Z,7Z,10Z,13Z,16Z,19Z)); PE(18:1(11Z)/24:0); PE(18:1(11Z)/24:1(15Z)); PE(18:1(11Z)/P-16:0); PE(18:1(11Z)/P-18:0); PE(18:1(11Z)/P-18:1(11Z)); PE(18:1(11Z)/P-18:1(9Z)); PE(18:1(9Z)/14:0); PE(18:1(9Z)/14:1(9Z)); PE(18:1(9Z)/15:0); PE(18:1(9Z)/16:0); PE(18:1(9Z)/16:1(9Z)); PE(18:1(9Z)/18:0); PE(18:1(9Z)/18:1(11Z)); PE(18:1(9Z)/18:1(9Z)); PE(18:1(9Z)/18:2(9Z,12Z)); PE(18:1(9Z)/18:3(6Z,9Z,12Z)); PE(18:1(9Z)/18:3(9Z,12Z,15Z)); PE(18:1(9Z)/18:4(6Z,9Z,12Z,15Z)); PE(18:1(9Z)/20:0); PE(18:1(9Z)/20:1(11Z)); PE(18:1(9Z)/20:2(11Z,14Z)); PE(18:1(9Z)/20:3(5Z,8Z,11Z)); PE(18:1(9Z)/20:3(8Z,11Z,14Z)); PE(18:1(9Z)/20:4(5Z,8Z,11Z,14Z)); PE(18:1(9Z)/20:4(8Z,11Z,14Z,17Z)); PE(18:1(9Z)/20:5(5Z,8Z,11Z,14Z,17Z)); PE(18:1(9Z)/22:0); PE(18:1(9Z)/22:1(13Z)); PE(18:1(9Z)/22:2(13Z,16Z)); PE(18:1(9Z)/22:4(7Z,10Z,13Z,16Z)); PE(18:1(9Z)/22:5(4Z,7Z,10Z,13Z,16Z)); PE(18:1(9Z)/22:5(7Z,10Z,13Z,16Z,19Z)); PE(18:1(9Z)/22:6(4Z,7Z,10Z,13Z,16Z,19Z)); PE(18:1(9Z)/24:0); PE(18:1(9Z)/24:1(15Z)); PE(18:1(9Z)/P-16:0); PE(18:1(9Z)/P-18:0); PE(18:1(9Z)/P-18:1(11Z)); PE(18:1(9Z)/P-18:1(9Z)); PE(18:2(9Z,12Z)/14:0); PE(18:2(9Z,12Z)/14:1(9Z)); PE(18:2(9Z,12Z)/15:0); PE(18:2(9Z,12Z)/16:0); PE(18:2(9Z,12Z)/16:1(9Z)); PE(18:2(9Z,12Z)/18:0); PE(18:2(9Z,12Z)/18:1(11Z)); PE(18:2(9Z,12Z)/18:1(9Z)); PE(18:2(9Z,12Z)/18:2(9Z,12Z)); PE(18:2(9Z,12Z)/18:3(6Z,9Z,12Z)); PE(18:2(9Z,12Z)/18:3(9Z,12Z,15Z)); PE(18:2(9Z,12Z)/18:4(6Z,9Z,12Z,15Z)); PE(18:2(9Z,12Z)/20:0); PE(18:2(9Z,12Z)/20:1(11Z)); PE(18:2(9Z,12Z)/20:2(11Z,14Z)); PE(18:2(9Z,12Z)/20:3(5Z,8Z,11Z)); PE(18:2(9Z,12Z)/20:3(8Z,11Z,14Z)); PE(18:2(9Z,12Z)/20:4(5Z,8Z,11Z,14Z)); PE(18:2(9Z,12Z)/20:4(8Z,11Z,14Z,17Z)); PE(18:2(9Z,12Z)/20:5(5Z,8Z,11Z,14Z,17Z)); PE(18:2(9Z,12Z)/22:0); PE(18:2(9Z,12Z)/22:1(13Z)); PE(18:2(9Z,12Z)/22:2(13Z,16Z)); PE(18:2(9Z,12Z)/22:4(7Z,10Z,13Z,16Z)); PE(18:2(9Z,12Z)/22:5(4Z,7Z,10Z,13Z,16Z)); PE(18:2(9Z,12Z)/22:5(7Z,10Z,13Z,16Z,19Z)); PE(18:2(9Z,12Z)/22:6(4Z,7Z,10Z,13Z,16Z,19Z)); PE(18:2(9Z,12Z)/24:0); PE(18:2(9Z,12Z)/24:1(15Z)); PE(18:2(9Z,12Z)/P-16:0); PE(18:2(9Z,12Z)/P-18:0); PE(18:2(9Z,12Z)/P-18:1(11Z)); PE(18:2(9Z,12Z)/P-18:1(9Z)); PE(18:3(6Z,9Z,12Z)/14:0); PE(18:3(6Z,9Z,12Z)/14:1(9Z)); PE(18:3(6Z,9Z,12Z)/15:0); PE(18:3(6Z,9Z,12Z)/16:0); PE(18:3(6Z,9Z,12Z)/16:1(9Z)); PE(18:3(6Z,9Z,12Z)/18:0); PE(18:3(6Z,9Z,12Z)/18:1(11Z)); PE(18:3(6Z,9Z,12Z)/18:1(9Z)); PE(18:3(6Z,9Z,12Z)/18:2(9Z,12Z)); PE(18:3(6Z,9Z,12Z)/18:3(6Z,9Z,12Z)); PE(18:3(6Z,9Z,12Z)/18:3(9Z,12Z,15Z)); PE(18:3(6Z,9Z,12Z)/18:4(6Z,9Z,12Z,15Z)); PE(18:3(6Z,9Z,12Z)/20:0); PE(18:3(6Z,9Z,12Z)/20:1(11Z)); PE(18:3(6Z,9Z,12Z)/20:2(11Z,14Z)); PE(18:3(6Z,9Z,12Z)/20:3(5Z,8Z,11Z)); PE(18:3(6Z,9Z,12Z)/20:3(8Z,11Z,14Z)); PE(18:3(6Z,9Z,12Z)/20:4(5Z,8Z,11Z,14Z)); PE(18:3(6Z,9Z,12Z)/20:4(8Z,11Z,14Z,17Z)); PE(18:3(6Z,9Z,12Z)/20:5(5Z,8Z,11Z,14Z,17Z)); PE(18:3(6Z,9Z,12Z)/22:0); PE(18:3(6Z,9Z,12Z)/22:1(13Z)); PE(18:3(6Z,9Z,12Z)/22:2(13Z,16Z)); PE(18:3(6Z,9Z,12Z)/22:4(7Z,10Z,13Z,16Z)); PE(18:3(6Z,9Z,12Z)/22:5(4Z,7Z,10Z,13Z,16Z)); PE(18:3(6Z,9Z,12Z)/22:5(7Z,10Z,13Z,16Z,19Z)); PE(18:3(6Z,9Z,12Z)/22:6(4Z,7Z,10Z,13Z,16Z,19Z)); PE(18:3(6Z,9Z,12Z)/24:0); PE(18:3(6Z,9Z,12Z)/24:1(15Z)); PE(18:3(6Z,9Z,12Z)/P-16:0); PE(18:3(6Z,9Z,12Z)/P-18:0); PE(18:3(6Z,9Z,12Z)/P-18:1(11Z)); PE(18:3(6Z,9Z,12Z)/P-18:1(9Z)); PE(18:3(9Z,12Z,15Z)/14:0); PE(18:3(9Z,12Z,15Z)/14:1(9Z)); PE(18:3(9Z,12Z,15Z)/15:0); PE(18:3(9Z,12Z,15Z)/16:0); PE(18:3(9Z,12Z,15Z)/16:1(9Z)); PE(18:3(9Z,12Z,15Z)/18:0); PE(18:3(9Z,12Z,15Z)/18:1(11Z)); PE(18:3(9Z,12Z,15Z)/18:1(9Z)); PE(18:3(9Z,12Z,15Z)/18:2(9Z,12Z)); PE(18:3(9Z,12Z,15Z)/18:3(6Z,9Z,12Z)); PE(18:3(9Z,12Z,15Z)/18:3(9Z,12Z,15Z)); PE(18:3(9Z,12Z,15Z)/18:4(6Z,9Z,12Z,15Z)); PE(18:3(9Z,12Z,15Z)/20:0); PE(18:3(9Z,12Z,15Z)/20:1(11Z)); PE(18:3(9Z,12Z,15Z)/20:2(11Z,14Z)); PE(18:3(9Z,12Z,15Z)/20:3(5Z,8Z,11Z)); PE(18:3(9Z,12Z,15Z)/20:3(8Z,11Z,14Z)); PE(18:3(9Z,12Z,15Z)/20:4(5Z,8Z,11Z,14Z)); PE(18:3(9Z,12Z,15Z)/20:4(8Z,11Z,14Z,17Z)); PE(18:3(9Z,12Z,15Z)/20:5(5Z,8Z,11Z,14Z,17Z)); PE(18:3(9Z,12Z,15Z)/22:0); PE(18:3(9Z,12Z,15Z)/22:1(13Z)); PE(18:3(9Z,12Z,15Z)/22:2(13Z,16Z)); PE(18:3(9Z,12Z,15Z)/22:4(7Z,10Z,13Z,16Z)); PE(18:3(9Z,12Z,15Z)/22:5(4Z,7Z,10Z,13Z,16Z)); PE(18:3(9Z,12Z,15Z)/22:5(7Z,10Z,13Z,16Z,19Z)); PE(18:3(9Z,12Z,15Z)/22:6(4Z,7Z,10Z,13Z,16Z,19Z)); PE(18:3(9Z,12Z,15Z)/24:0); PE(18:3(9Z,12Z,15Z)/24:1(15Z)); PE(18:3(9Z,12Z,15Z)/P-16:0); PE(18:3(9Z,12Z,15Z)/P-18:0); PE(18:3(9Z,12Z,15Z)/P-18:1(11Z)); PE(18:3(9Z,12Z,15Z)/P-18:1(9Z)); PE(18:4(6Z,9Z,12Z,15Z)/14:0); PE(18:4(6Z,9Z,12Z,15Z)/14:1(9Z)); PE(18:4(6Z,9Z,12Z,15Z)/15:0); PE(18:4(6Z,9Z,12Z,15Z)/16:0); PE(18:4(6Z,9Z,12Z,15Z)/16:1(9Z)); PE(18:4(6Z,9Z,12Z,15Z)/18:0); PE(18:4(6Z,9Z,12Z,15Z)/18:1(11Z)); PE(18:4(6Z,9Z,12Z,15Z)/18:1(9Z)); PE(18:4(6Z,9Z,12Z,15Z)/18:2(9Z,12Z)); PE(18:4(6Z,9Z,12Z,15Z)/18:3(6Z,9Z,12Z)); PE(18:4(6Z,9Z,12Z,15Z)/18:3(9Z,12Z,15Z)); PE(18:4(6Z,9Z,12Z,15Z)/18:4(6Z,9Z,12Z,15Z)); PE(18:4(6Z,9Z,12Z,15Z)/20:0); PE(18:4(6Z,9Z,12Z,15Z)/20:1(11Z)); PE(18:4(6Z,9Z,12Z,15Z)/20:2(11Z,14Z)); PE(18:4(6Z,9Z,12Z,15Z)/20:3(5Z,8Z,11Z)); PE(18:4(6Z,9Z,12Z,15Z)/20:3(8Z,11Z,14Z)); PE(18:4(6Z,9Z,12Z,15Z)/20:4(5Z,8Z,11Z,14Z)); PE(18:4(6Z,9Z,12Z,15Z)/20:4(8Z,11Z,14Z,17Z)); PE(18:4(6Z,9Z,12Z,15Z)/20:5(5Z,8Z,11Z,14Z,17Z)); PE(18:4(6Z,9Z,12Z,15Z)/22:0); PE(18:4(6Z,9Z,12Z,15Z)/22:1(13Z)); PE(18:4(6Z,9Z,12Z,15Z)/22:2(13Z,16Z)); PE(18:4(6Z,9Z,12Z,15Z)/22:4(7Z,10Z,13Z,16Z)); PE(18:4(6Z,9Z,12Z,15Z)/22:5(4Z,7Z,10Z,13Z,16Z)); PE(18:4(6Z,9Z,12Z,15Z)/22:5(7Z,10Z,13Z,16Z,19Z)); PE(18:4(6Z,9Z,12Z,15Z)/22:6(4Z,7Z,10Z,13Z,16Z,19Z)); PE(18:4(6Z,9Z,12Z,15Z)/24:0); PE(18:4(6Z,9Z,12Z,15Z)/24:1(15Z)); PE(18:4(6Z,9Z,12Z,15Z)/P-16:0); PE(18:4(6Z,9Z,12Z,15Z)/P-18:0); PE(18:4(6Z,9Z,12Z,15Z)/P-18:1(11Z)); PE(18:4(6Z,9Z,12Z,15Z)/P-18:1(9Z)); PE(20:0/14:0); PE(20:0/14:1(9Z)); PE(20:0/15:0); PE(20:0/16:0); PE(20:0/16:1(9Z)); PE(20:0/18:0); PE(20:0/18:1(11Z)); PE(20:0/18:1(9Z)); PE(20:0/18:2(9Z,12Z)); PE(20:0/18:3(6Z,9Z,12Z)); PE(20:0/18:3(9Z,12Z,15Z)); PE(20:0/18:4(6Z,9Z,12Z,15Z)); PE(20:0/20:0); PE(20:0/20:1(11Z)); PE(20:0/20:2(11Z,14Z)); PE(20:0/20:3(5Z,8Z,11Z)); PE(20:0/20:3(8Z,11Z,14Z)); PE(20:0/20:4(5Z,8Z,11Z,14Z)); PE(20:0/20:4(8Z,11Z,14Z,17Z)); PE(20:0/20:5(5Z,8Z,11Z,14Z,17Z)); PE(20:0/22:0); PE(20:0/22:1(13Z)); PE(20:0/22:2(13Z,16Z)); PE(20:0/22:4(7Z,10Z,13Z,16Z)); PE(20:0/22:5(4Z,7Z,10Z,13Z,16Z)); PE(20:0/22:5(7Z,10Z,13Z,16Z,19Z)); PE(20:0/22:6(4Z,7Z,10Z,13Z,16Z,19Z)); PE(20:0/24:0); PE(20:0/24:1(15Z)); PE(20:0/P-16:0); PE(20:0/P-18:0); PE(20:0/P-18:1(11Z)); PE(20:0/P-18:1(9Z)); PE(20:1(11Z)/14:0); PE(20:1(11Z)/14:1(9Z)); PE(20:1(11Z)/15:0); PE(20:1(11Z)/16:0); PE(20:1(11Z)/16:1(9Z)); PE(20:1(11Z)/18:0); PE(20:1(11Z)/18:1(11Z)); PE(20:1(11Z)/18:1(9Z)); PE(20:1(11Z)/18:2(9Z,12Z)); PE(20:1(11Z)/18:3(6Z,9Z,12Z)); PE(20:1(11Z)/18:3(9Z,12Z,15Z)); PE(20:1(11Z)/18:4(6Z,9Z,12Z,15Z)); PE(20:1(11Z)/20:0); PE(20:1(11Z)/20:1(11Z)); PE(20:1(11Z)/20:2(11Z,14Z)); PE(20:1(11Z)/20:3(5Z,8Z,11Z)); PE(20:1(11Z)/20:3(8Z,11Z,14Z)); PE(20:1(11Z)/20:4(5Z,8Z,11Z,14Z)); PE(20:1(11Z)/20:4(8Z,11Z,14Z,17Z)); PE(20:1(11Z)/20:5(5Z,8Z,11Z,14Z,17Z)); PE(20:1(11Z)/22:0); PE(20:1(11Z)/22:1(13Z)); PE(20:1(11Z)/22:2(13Z,16Z)); PE(20:1(11Z)/22:4(7Z,10Z,13Z,16Z)); PE(20:1(11Z)/22:5(4Z,7Z,10Z,13Z,16Z)); PE(20:1(11Z)/22:5(7Z,10Z,13Z,16Z,19Z)); PE(20:1(11Z)/22:6(4Z,7Z,10Z,13Z,16Z,19Z)); PE(20:1(11Z)/24:0); PE(20:1(11Z)/24:1(15Z)); PE(20:1(11Z)/P-16:0); PE(20:1(11Z)/P-18:0); PE(20:1(11Z)/P-18:1(11Z))

Protein: Phosphatidylserine decarboxylase proenzyme (gene PISD, UniProt Q9UG56, HMDBP02255, locus 22q12.2); also called Phosphatidylserine decarboxylase alpha chain, Phosphatidylserine decarboxylase beta chain, SubName: Phosphatidylserine decarboxylase, isoform CRA_a (part 1 of 9)